# Cardiolipin Biosynthesis CL(i-13:0/14:0/14:0/16:0) (SMP0310406, PW316063)

Organism: Mus musculus
Category: Metabolite Pathway / Metabolic
Propagated by homology from PW233009

## Summary
Cardiolipin (CL) is an important component of the inner mitochondrial membrane where it constitutes about 20% of the total lipid composition. It is essential for the optimal function of numerous enzymes that are involved in mitochondrial energy metabolism (Wikipedia). Cardiolipin biosynthesis occurs mainly in the mitochondria, but there also exists an alternative synthesis route for CDP-diacylglycerol that takes place in the endoplasmic reticulum. This second route may supplement this pathway. All membrane-localized enzymes are coloured dark green in the image. First, dihydroxyacetone phosphate (or glycerone phosphate) from glycolysis is used by the cytosolic enzyme glycerol-3-phosphate dehydrogenase [NAD(+)] to synthesize sn-glycerol 3-phosphate. Second, the mitochondrial outer membrane enzyme glycerol-3-phosphate acyltransferase esterifies an acyl-group to the sn-1 position of sn-glycerol 3-phosphate to form 1-acyl-sn-glycerol 3-phosphate (lysophosphatidic acid or LPA). Third, the enzyme 1-acyl-sn-glycerol-3-phosphate acyltransferase converts LPA into phosphatidic acid (PA or 1,2-diacyl-sn-glycerol 3-phosphate) by esterifying an acyl-group to the sn-2 position of the glycerol backbone. PA is then transferred to the inner mitochondrial membrane to continue cardiolipin synthesis. Fourth, magnesium-dependent phosphatidate cytidylyltransferase catalyzes the conversion of PA into CDP-diacylglycerol. Fifth, CDP-diacylglycerol--glycerol-3-phosphate 3-phosphatidyltransferase synthesizes phosphatidylglycerophosphate (PGP). Sixth, phosphatidylglycerophosphatase and protein-tyrosine phosphatase dephosphorylates PGP to form phosphatidylglycerol (PG). Last, cardiolipin synthase catalyzes the synthesis of cardiolipin by transferring a phosphatidyl group from a second CDP-diacylglycerol to PG. It requires a divalent metal cation cofactor.

## Proteins
Glycerol-3-phosphate dehydrogenase [NAD(+)], cytoplasmic (Gpd1, P13707); Glycerol-3-phosphate dehydrogenase [NAD(+)], cytoplasmic (Gpd1, Q5DTS5); 1-Acyl-sn-glycerol-3-phosphate acyltransferase epsilon (Agpat5, Q9D1E8); 1-acyl-sn-glycerol-3-phosphate acyltransferase epsilon (Agpat5, Q8CGN6); Phosphatidate cytidylyltransferase 2 (Cds2, Q99L43); Phosphatidate cytidylyltransferase 2 (Cds2, Q6NSU1); CDP-diacylglycerol--glycerol-3-phosphate 3-phosphatidyltransferase, mitochondrial (Pgs1, Q8BHF7); CDP-diacylglycerol--glycerol-3-phosphate 3-phosphatidyltransferase, mitochondrial (Pgs1, Q8R4R7); Phosphatidylglycerophosphatase and protein-tyrosine phosphatase 1 (Ptpmt1, Q66GT5); Phosphatidylglycerophosphatase and protein-tyrosine phosphatase 1 (Ptpmt1, Q9D622); Glycerol-3-phosphate acyltransferase; Cardiolipin synthase

## Genes in the diagram
Gpam, Crls1

## Metabolites
CDP-DG(14:0/16:0); Coenzyme A; Cytidine monophosphate; Cytidine triphosphate; Dihydroxyacetone phosphate; Glycerol 3-phosphate; Hydrogen Ion; Isotridecanoyl-CoA; LysoPA(i-13:0/0:0); NAD; NADH; PG(16:0/16:0); Phosphate; Pyrophosphate; Tetradecanoyl-CoA ; Water

## Reactions among these elements
1. Dihydroxyacetone phosphate + NADH => Glycerol 3-phosphate + NAD; enzyme: Glycerol-3-phosphate dehydrogenase [NAD(+)], cytoplasmic (Gpd1)
2. Isotridecanoyl-CoA + Glycerol 3-phosphate => Coenzyme A + LysoPA(i-13:0/0:0); enzyme: Glycerol-3-phosphate acyltransferase

## References
PMID 3027100, PMID 3755721, PMID 3015943, PMID 1721057, PMID 16682971, PMID 16141072